A KEGG organism pathway
Organism: Oceaniferula spumae (Prokaryotes > Bacteria > Verrucomicrobiota > Oceaniferula)
The steps and any description are KEGG's general ones. This genome's genes are matched to them by orthology.

## Reaction sequence 1
1. Pyruvate => (S)-2-Acetolactate. (S)-2-Acetolactate + CO2 <=> 2 Pyruvate (R00226, EC 2.2.1.6). Catalysed by acetolactate synthase I/II/III large subunit: ilvB (NT6N_04650), NT6N_22730; acetolactate synthase I/III small subunit: NT6N_04660.
2. (S)-2-Acetolactate <=> 3-Hydroxy-3-methyl-2-oxobutanoic acid (R05071, EC 1.1.1.86). Catalysed by ketol-acid reductoisomerase: ilvC (NT6N_17140).
3. 3-Hydroxy-3-methyl-2-oxobutanoic acid => (R)-2,3-Dihydroxy-3-methylbutanoate. (R)-2,3-Dihydroxy-3-methylbutanoate + NADP+ <=> 3-Hydroxy-3-methyl-2-oxobutanoic acid + NADPH + H+ (R04440, EC 1.1.1.86). Catalysed by ketol-acid reductoisomerase: ilvC.
Alternative to steps 2-3: (S)-2-Acetolactate => (R)-2,3-Dihydroxy-3-methylbutanoate. (R)-2,3-Dihydroxy-3-methylbutanoate + NADP+ <=> (S)-2-Acetolactate + NADPH + H+ (R04439, EC 1.1.1.86). Catalysed by ketol-acid reductoisomerase: ilvC.
4. (R)-2,3-Dihydroxy-3-methylbutanoate => 3-Methyl-2-oxobutanoic acid. (R)-2,3-Dihydroxy-3-methylbutanoate <=> 3-Methyl-2-oxobutanoic acid + H2O (R04441, EC 4.2.1.9). Catalysed by dihydroxy-acid dehydratase: ilvD (NT6N_08890).
5. 3-Methyl-2-oxobutanoic acid <=> L-Valine. L-Valine + 2-Oxoglutarate <=> 3-Methyl-2-oxobutanoic acid + L-Glutamate (R01214, EC 2.6.1.42). Catalysed by branched-chain amino acid aminotransferase: NT6N_08180, NT6N_10100.
6. New starting compound: 2-Oxobutanoate => (S)-2-Aceto-2-hydroxybutanoate. Pyruvate + 2-Oxobutanoate <=> (S)-2-Aceto-2-hydroxybutanoate + CO2 (R08648, EC 2.2.1.6). Catalysed by acetolactate synthase I/II/III large subunit: ilvB, NT6N_22730; acetolactate synthase I/III small subunit: NT6N_04660.
7. (S)-2-Aceto-2-hydroxybutanoate <=> (R)-3-Hydroxy-3-methyl-2-oxopentanoate (R05069, EC 1.1.1.86). Catalysed by ketol-acid reductoisomerase: ilvC.
8. (R)-3-Hydroxy-3-methyl-2-oxopentanoate => (R)-2,3-Dihydroxy-3-methylpentanoate. (R)-2,3-Dihydroxy-3-methylpentanoate + NADP+ <=> (R)-3-Hydroxy-3-methyl-2-oxopentanoate + NADPH + H+ (R05068, EC 1.1.1.86). Catalysed by ketol-acid reductoisomerase: ilvC.
9. (R)-2,3-Dihydroxy-3-methylpentanoate => (S)-3-Methyl-2-oxopentanoic acid. (R)-2,3-Dihydroxy-3-methylpentanoate <=> (S)-3-Methyl-2-oxopentanoic acid + H2O (R05070, EC 4.2.1.9). Catalysed by dihydroxy-acid dehydratase: ilvD.
10. (S)-3-Methyl-2-oxopentanoic acid <=> L-Isoleucine. L-Isoleucine + 2-Oxoglutarate <=> (S)-3-Methyl-2-oxopentanoic acid + L-Glutamate (R02199, EC 2.6.1.42). Catalysed by branched-chain amino acid aminotransferase: NT6N_08180, NT6N_10100.

## Reaction sequence 2
1. Oxaloacetate + Acetyl-CoA => Citrate. Citrate + CoA <=> Acetyl-CoA + H2O + Oxaloacetate (R00351, EC 2.3.3.5). Catalysed by 2-methylcitrate synthase: NT6N_20830.
2. Citrate => Isocitrate. Citrate <=> cis-Aconitate + H2O (R01325, EC 4.2.1.3). Catalysed by aconitate hydratase 2 / 2-methylisocitrate dehydratase: acnB (NT6N_05810); aconitate hydratase A / 2-methylisocitrate dehydratase: acnA (NT6N_05820). Then: Isocitrate <=> cis-Aconitate + H2O (R01900, EC 4.2.1.3). Catalysed by aconitate hydratase 2 / 2-methylisocitrate dehydratase: acnB; aconitate hydratase A / 2-methylisocitrate dehydratase: acnA. Alternatively: Citrate <=> Isocitrate (R01324, EC 4.2.1.3). Catalysed by aconitate hydratase 2 / 2-methylisocitrate dehydratase: acnB; aconitate hydratase A / 2-methylisocitrate dehydratase: acnA.
3. Isocitrate => 2-Oxoglutarate. Isocitrate + NADP+ <=> Oxalosuccinate + NADPH + H+ (R01899, EC 1.1.1.42). Catalysed by isocitrate dehydrogenase: NT6N_31540. Then: Oxalosuccinate <=> 2-Oxoglutarate + CO2 (R00268, EC 1.1.1.42). Catalysed by isocitrate dehydrogenase: NT6N_31540. Alternatively: Isocitrate + NADP+ <=> 2-Oxoglutarate + CO2 + NADPH + H+ (R00267, EC 1.1.1.42). Catalysed by isocitrate dehydrogenase: NT6N_31540.

## Reaction sequence 3
1. L-Glutamate => N-Acetyl-L-glutamate. Acetyl-CoA + L-Glutamate <=> CoA + N-Acetyl-L-glutamate (R00259, EC 2.3.1.1). Catalysed by glutamate N-acetyltransferase / amino-acid N-acetyltransferase: argJ (NT6N_28020); amino-acid N-acetyltransferase: NT6N_37820.
2. N-Acetyl-L-glutamate => N-Acetyl-L-glutamate 5-phosphate. ATP + N-Acetyl-L-glutamate <=> ADP + N-Acetyl-L-glutamate 5-phosphate (R02649, EC 2.7.2.8). Catalysed by acetylglutamate kinase: argB (NT6N_32540).
3. N-Acetyl-L-glutamate 5-phosphate => N-Acetyl-L-glutamate 5-semialdehyde. N-Acetyl-L-glutamate 5-semialdehyde + Orthophosphate + NADP+ <=> N-Acetyl-L-glutamate 5-phosphate + NADPH + H+ (R03443, EC 1.2.1.38). Catalysed by N-acetyl-gamma-glutamyl-phosphate reductase: argC (NT6N_28030).
4. N-Acetyl-L-glutamate 5-semialdehyde => N-Acetylornithine. N-Acetylornithine + 2-Oxoglutarate <=> N-Acetyl-L-glutamate 5-semialdehyde + L-Glutamate (R02283, EC 2.6.1.11). Catalysed by acetylornithine/N-succinyldiaminopimelate aminotransferase: argD (NT6N_05520).
5. N-Acetylornithine => L-Ornithine. N-Acetylornithine + L-Glutamate <=> L-Ornithine + N-Acetyl-L-glutamate (R02282, EC 2.3.1.35). Catalysed by glutamate N-acetyltransferase / amino-acid N-acetyltransferase: argJ.

## Reaction sequence 4
1. 3-Methyl-2-oxobutanoic acid + Acetyl-CoA => alpha-Isopropylmalate. alpha-Isopropylmalate + CoA <=> Acetyl-CoA + 3-Methyl-2-oxobutanoic acid + H2O (R01213, EC 2.3.3.13). Catalysed by 2-isopropylmalate synthase: leuA (NT6N_14190).
2. alpha-Isopropylmalate => (2R,3S)-3-Isopropylmalate. alpha-Isopropylmalate <=> 2-Isopropylmaleate + H2O (R03968, EC 4.2.1.33). Catalysed by 3-isopropylmalate/(R)-2-methylmalate dehydratase large subunit: leuC (NT6N_30580); 3-isopropylmalate/(R)-2-methylmalate dehydratase small subunit: leuD (NT6N_30600). Then: (2R,3S)-3-Isopropylmalate <=> 2-Isopropylmaleate + H2O (R04001, EC 4.2.1.33). Catalysed by 3-isopropylmalate/(R)-2-methylmalate dehydratase large subunit: leuC; 3-isopropylmalate/(R)-2-methylmalate dehydratase small subunit: leuD.
3. (2R,3S)-3-Isopropylmalate => 4-Methyl-2-oxopentanoate. (2R,3S)-3-Isopropylmalate + NAD+ <=> (2S)-2-Isopropyl-3-oxosuccinate + NADH + H+ (R04426, EC 1.1.1.85). Catalysed by 3-isopropylmalate dehydrogenase: leuB (NT6N_10810). Then: 4-Methyl-2-oxopentanoate + CO2 <=> (2S)-2-Isopropyl-3-oxosuccinate (R01652). Non-enzymatic.

## Reaction sequence 5 (genes listed for only part of it)
1. Pyruvate => (R)-2-Methylmalate. Reaction R07399. No gene is listed for this step.
2. (R)-2-Methylmalate => 2-Methylmaleate. (R)-2-Methylmalate <=> 2-Methylmaleate + H2O (R03896, EC 4.2.1.35). Catalysed by 3-isopropylmalate/(R)-2-methylmalate dehydratase large subunit: leuC; 3-isopropylmalate/(R)-2-methylmalate dehydratase small subunit: leuD.
3. 2-Methylmaleate => D-erythro-3-Methylmalate. 2-Methylmaleate + H2O <=> D-erythro-3-Methylmalate (R03898, EC 4.2.1.35). Catalysed by 3-isopropylmalate/(R)-2-methylmalate dehydratase large subunit: leuC; 3-isopropylmalate/(R)-2-methylmalate dehydratase small subunit: leuD.
4. D-erythro-3-Methylmalate => 2-Oxobutanoate. 2-Oxobutanoate + CO2 + NADH + H+ <=> D-erythro-3-Methylmalate + NAD+ (R00994, EC 1.1.1.85). Catalysed by 3-isopropylmalate dehydrogenase: leuB.

## Further reactions
L-Aspartate => 4-Phospho-L-aspartate. ATP + L-Aspartate <=> ADP + 4-Phospho-L-aspartate (R00480, EC 2.7.2.4). Catalysed by aspartate kinase: NT6N_09830.
4-Phospho-L-aspartate => L-Aspartate 4-semialdehyde. L-Aspartate 4-semialdehyde + Orthophosphate + NADP+ <=> 4-Phospho-L-aspartate + NADPH + H+ (R02291, EC 1.2.1.11). Catalysed by aspartate-semialdehyde dehydrogenase: asd (NT6N_19800).
Links 2-Oxoglutarate + L-Phenylalanine and L-Glutamate + Phenylpyruvate. L-Phenylalanine + 2-Oxoglutarate <=> Phenylpyruvate + L-Glutamate (R00694, EC 2.6.1.1). Catalysed by aspartate aminotransferase: aspC (NT6N_27070).
Links 2-Oxoglutarate + L-Tyrosine and L-Glutamate + 3-(4-Hydroxyphenyl)pyruvate. L-Tyrosine + 2-Oxoglutarate <=> 3-(4-Hydroxyphenyl)pyruvate + L-Glutamate (R00734, EC 2.6.1.1). Catalysed by aspartate aminotransferase: aspC.
2-Oxoglutarate => Succinyl-CoA. 2-Oxoglutarate + CoA + NAD+ <=> Succinyl-CoA + CO2 + NADH + H+ (R08549, EC 1.2.1.105). Catalysed by 2-oxoglutarate dehydrogenase E1 component: sucA (NT6N_32280); dihydrolipoyl dehydrogenase: NT6N_08010, lpdA2 (NT6N_31500); 2-oxoglutarate dehydrogenase E2 component (dihydrolipoamide succinyltransferase): sucB (NT6N_32290).
2-Oxoadipate => Glutaryl-CoA. 2-Oxoadipate + CoA + NAD+ <=> Glutaryl-CoA + CO2 + NADH + H+ (R01933, EC 1.2.1.-). Catalysed by dihydrolipoyl dehydrogenase: NT6N_08010, lpdA2; 2-oxoglutarate dehydrogenase E2 component (dihydrolipoamide succinyltransferase): sucB.
Pyruvate => Acetyl-CoA. Pyruvate + CoA + NAD+ <=> Acetyl-CoA + CO2 + NADH + H+ (R00209, EC 1.2.1.104). Catalysed by pyruvate dehydrogenase E1 component subunit alpha: pdhA (NT6N_32000); pyruvate dehydrogenase E1 component subunit beta: NT6N_32010; dihydrolipoyl dehydrogenase: NT6N_08010, lpdA2; pyruvate dehydrogenase E2 component (dihydrolipoyllysine-residue acetyltransferase): bkdB (NT6N_01760), NT6N_32080.
3-Methyl-2-oxobutanoic acid => 2-Methylpropanoyl-CoA. 3-Methyl-2-oxobutanoic acid + CoA + NAD+ <=> 2-Methylpropanoyl-CoA + CO2 + NADH + H+ (R01210, EC 1.2.1.25). Catalysed by dihydrolipoyl dehydrogenase: NT6N_08010, lpdA2.
2-Oxobutanoate <=> (S)-2-Aminobutanoate. (S)-2-Aminobutanoate + 2-Oxoglutarate <=> 2-Oxobutanoate + L-Glutamate (R10991, EC 2.6.1.42). Catalysed by branched-chain amino acid aminotransferase: NT6N_08180, NT6N_10100.
(S)-3-Methyl-2-oxopentanoic acid => (S)-2-Methylbutanoyl-CoA. (S)-3-Methyl-2-oxopentanoic acid + CoA + NAD+ <=> (S)-2-Methylbutanoyl-CoA + CO2 + NADH + H+ (R03171, EC 1.2.1.25). Catalysed by dihydrolipoyl dehydrogenase: NT6N_08010, lpdA2.
Oxaloacetate <=> L-Aspartate. L-Aspartate + 2-Oxoglutarate <=> Oxaloacetate + L-Glutamate (R00355, EC 2.6.1.1). Catalysed by aspartate aminotransferase: aspC.
alpha-Isopropylmalate => (2R,3S)-3-Isopropylmalate. (2R,3S)-3-Isopropylmalate <=> alpha-Isopropylmalate (R10170, EC 4.2.1.33). Catalysed by 3-isopropylmalate/(R)-2-methylmalate dehydratase large subunit: leuC; 3-isopropylmalate/(R)-2-methylmalate dehydratase small subunit: leuD.
(2R,3S)-3-Isopropylmalate => 4-Methyl-2-oxopentanoate. (2R,3S)-3-Isopropylmalate + NAD+ <=> 4-Methyl-2-oxopentanoate + CO2 + NADH + H+ (R10052, EC 1.1.1.85). Catalysed by 3-isopropylmalate dehydrogenase: leuB.
4-Methyl-2-oxopentanoate <=> L-Leucine. L-Leucine + 2-Oxoglutarate <=> 4-Methyl-2-oxopentanoate + L-Glutamate (R01090, EC 2.6.1.42). Catalysed by branched-chain amino acid aminotransferase: NT6N_08180, NT6N_10100.
4-Methyl-2-oxopentanoate => 3-Methylbutanoyl-CoA. 4-Methyl-2-oxopentanoate + CoA + NAD+ <=> 3-Methylbutanoyl-CoA + CO2 + NADH + H+ (R01651, EC 1.2.1.25). Catalysed by dihydrolipoyl dehydrogenase: NT6N_08010, lpdA2.
2-(2'-Methylthio)ethylmalic acid <=> 3-(2'-Methylthio)ethylmalic acid (R08620, EC 4.2.1.170). Catalysed by 3-isopropylmalate/(R)-2-methylmalate dehydratase large subunit: leuC.
Links 2-Oxo-5-methylthiopentanoic acid and Homomethionine. 2-Oxo-5-methylthiopentanoic acid + L-Amino acid <=> Homomethionine + 2-Oxo acid (R08622, EC 2.6.1.-). Catalysed by branched-chain amino acid aminotransferase: NT6N_08180, NT6N_10100.
2-(3'-Methylthio)propylmalic acid <=> 3-(3'-Methylthio)propylmalic acid (R08624, EC 4.2.1.170). Catalysed by 3-isopropylmalate/(R)-2-methylmalate dehydratase large subunit: leuC.
Links 2-Oxo-6-methylthiohexanoic acid and Dihomomethionine. 2-Oxo-6-methylthiohexanoic acid + L-Amino acid <=> Dihomomethionine + 2-Oxo acid (R08626, EC 2.6.1.-). Catalysed by branched-chain amino acid aminotransferase: NT6N_08180, NT6N_10100.
2-(4'-Methylthio)butylmalic acid <=> 3-(4'-Methylthio)butylmalic acid (R08628, EC 4.2.1.170). Catalysed by 3-isopropylmalate/(R)-2-methylmalate dehydratase large subunit: leuC.
2-(5'-Methylthio)pentylmalic acid <=> 3-(5'-Methylthio)pentylmalic acid (R08634, EC 4.2.1.170). Catalysed by 3-isopropylmalate/(R)-2-methylmalate dehydratase large subunit: leuC.
2-(6'-Methylthio)hexylmalic acid <=> 3-(6'-Methylthio)hexylmalic acid (R08641, EC 4.2.1.170). Catalysed by 3-isopropylmalate/(R)-2-methylmalate dehydratase large subunit: leuC.
2-(7'-Methylthio)heptylmalic acid <=> 3-(7'-Methylthio)heptylmalic acid (R08645, EC 4.2.1.170). Catalysed by 3-isopropylmalate/(R)-2-methylmalate dehydratase large subunit: leuC.

The pathway described above: 2-Oxocarboxylic acid metabolism - Oceaniferula spumae
KEGG pathway osu01210
Class: Pathway map

## Modules complete in this genome
Valine/isoleucine biosynthesis, pyruvate => valine / 2-oxobutanoate => isoleucine (M00019)
Ornithine biosynthesis, glutamate => ornithine (M00028)
Citrate cycle, first carbon oxidation, oxaloacetate => 2-oxoglutarate (M00010)
Citrate cycle, second carbon oxidation, 2-oxoglutarate => oxaloacetate (M00011)
Leucine biosynthesis, 2-oxoisovalerate => 2-oxoisocaproate (M00432)
Pyruvate oxidation, pyruvate => acetyl-CoA (M00307)
